One subsystem of workspace (SysBioChalmers/LiverCellMetabolismSimulation), a genome-scale metabolic model of Homo sapiens: 19 reactions and 27 genes.

1. HMR_4130, EC 2.7.1.6
   ATP + galactose → ADP + alpha-D-galactose-1-phosphate  (cytosol)
   Genes: GALK1 or GALK2

2. HMR_4131, EC 2.7.7.12
   glucose-1-phosphate + UDP-galactose ⇌ alpha-D-galactose-1-phosphate + UDP-glucose  (cytosol)
   Genes: GALT

3. HMR_8767, EC 2.7.7.12
   alpha-D-galactose-1-phosphate + UTP → PPi + UDP-galactose  (cytosol)
   Genes: GALT

4. HMR_4128, EC 5.1.3.2
   UDP-galactose ⇌ UDP-glucose  (cytosol)
   Genes: GALE

5. HMR_4132, EC 2.7.7.12
   galactose-1-phosphate + UDP-glucose → glucose-1-phosphate + UDP-galactose  (cytosol)
   Genes: GALT

6. HMR_3944, EC 2.7.7.9
   glucose-1-phosphate + UTP → PPi + UDP-glucose  (cytosol)
   Genes: UGP2 or UGP2 [UGP1]

7. HMR_4303, EC 3.2.1.10, 3.2.1.20, 3.2.1.48
   H2O + sucrose → fructose + glucose  (compartment s)
   Genes: SI or GAA or GANC or MGAM

8. HMR_4832, EC 3.2.1.23
   3-keto-beta-D-galactose + glucose ⇌ 3-ketolactose + H2O  (compartment s)
   Genes: LCT or GLB1L or GLB1

9. Lactose: (Acceptor) 3-Oxidoreductase, EC 1.1.99.13
   lactose + NAD+ ⇌ 3-ketolactose + H+ + NADH  (compartment s)

10. HMR_4414, EC 2.7.1.6
   ATP + galactose → ADP + galactose-1-phosphate  (cytosol)
   Genes: GALK1 or GALK2 or FAM227B

11. HMR_4415, EC 3.2.1.23, 3.2.1.108
   H2O + lactose → galactose + glucose  (compartment s)
   Genes: LCT or GLB1L or GLB1

12. HMR_4416, EC 3.2.1.22, 3.2.1.23
   galactosylglycerol + H2O → galactose + glycerol  (compartment s)
   Genes: GLA or GLB1 or RPL36A

13. HMR_7674, EC 2.4.1.22
   glucose + UDP-galactose → lactose + UDP  (Golgi apparatus)
   Genes: B4GALT1 or B4GALT2 or LALBA

14. Ketohexokinase, EC 2.7.1.3
   ATP + D-tagatose → ADP + D-tagatose-6-phosphate  (cytosol)
   Genes: KHK

15. HMR_4774, EC 2.7.1.11
   CDP + tagatose-1,6-bisphosphate ⇌ CTP + D-tagatose-6-phosphate  (cytosol)
   Genes: PFKP or PFKL or PFKM

16. HMR_4775, EC 2.7.1.11
   D-tagatose-6-phosphate + ITP ⇌ IDP + tagatose-1,6-bisphosphate  (cytosol)
   Genes: PFKP or PFKL or PFKM

17. Fructose-Bisphosphate Aldolase, EC 4.1.2.13
   D-tagatose-6-phosphate ⇌ DHAP + glyceraldehyde  (cytosol)
   Genes: ALDOC or ALDOB or ALDOA

18. HMR_8764, EC 3.2.1.108
   H2O + lactose → galactose + glucose  (compartment l)
   Genes: LCT

19. HMR_8766, EC 1.1.1.21
   galactose + H+ + NADPH ⇌ galactitol + NADP+  (cytosol)
   Genes: AKR1B1 or AKR1B10

Genes: UGP2, GALE, GALK1, GALK2, GALT, SI, GAA, GANC, MGAM, FAM227B, LCT, GLB1L, GLB1, GLA, RPL36A, PFKP, PFKL, PFKM, B4GALT1, B4GALT2, LALBA, KHK, ALDOC, ALDOB, ALDOA, AKR1B1, AKR1B10

Subsystem: Galactose metabolism